GSMNTB1_1 (Braden-Griebel/mycogeneexplorer), a genome-scale metabolic model of Mycobacterium tuberculosis H37Rv: subsystems with one or two reactions
The model file names no subsystems; reactions are grouped by the subsystem or pathway that their identifiers have in BiGG, VMH, KEGG or MetaCyc, so a group may be only a fragment of its pathway.

- 0.11 HEXACOSANOYL_COA + 0.22 HEXADECANOYL_COA + 0.11 9_HEXADECENOYL_COA + 0.11 OCTADECANOYL_COA + 0.11 9_OCTADECENOYL_COA + 0.11 EICOSANOYL_COA + 0.11 TETRACOSANOYL_COA + 0.11 NONADECANOYL_COA + 0.11 PENTADECANOYL_COA + 1.16 DAG -> 1.1 PI + 1.1 COA + TAGbio in the cytosol. MNXR87026, encoded by tgs1 or tgs2 or tgs3 or tgs4 or Rv1760 or Rv2285 or Rv0221 or Rv3740c or Rv3087 or Rv3371 or Rv3480c or Rv3233c or Rv1425 or Rv0895 or Rv2484c.
Subsystem: Fatty acid biosynthesis

- 0.334 TRE6P + 0.334 MYCOLIPANOIC_ACP + 0.668 MYCOLIPENOYL_ACP + 0.668 MYCOLIPDIENOYL_ACP -> 1.67 ACP + POLYACYLTREHALOSE in the cytosol. Phosphate acyltransferase, no gene assigned.
Subsystem: Cell Wall/Membrane/Envelope Metabolism

- formyl-coa -> H + FOR + COA in the cytosol. iNJ661_FCOAH2, encoded by tesB2.
- FERI + 2 CO -> 2 H + 2 CO2 + FERO in the cytosol. iNJ661_CODH3, encoded by Rv0373c and Rv0374c and Rv0375c.
Subsystem: Redox Metabolism

- NAD + THF + GLY -> H + NADH + CO2 + METTHF + NH3 in the cytosol. iNJ661_GLYCL, encoded by gcvH. Closed in the default model.
Subsystem: Folate Metabolism

- ALA + reduced glutathione -> cysteinylglycine + 5-L-glutamyl-L-alanine in the cytosol. iNJ661_GTMLT, encoded by ggtA and ggtB.
Subsystem: Other Amino Acid Metabolism

- 3 NADH + NO2 -> 3 NAD + NH3 in the cytosol. R116, encoded by nirB or nirD.
Subsystem: Nitrogen Metabolism

- 49DSHA -> DOHNAA + (2E,4E)-2-Hydroxyhexa-2,4-dienoate in the cytosol. Androst_HsaD, no gene assigned.
Subsystem: Rv3569c

- (2E,4E)-2-Hydroxyhexa-2,4-dienoate -> PYR + PROPANOATE in the cytosol. Androst_HsaEFG, no gene assigned.
Subsystem: Rv3536c and Rv3534c and Rv3535c

- ATP + COA + DOHNAA -> PPi + AMP + 9,17-dioxo-1,2,3,4,10,19-hexanorandrostan-5-oyl_COA in the cytosol. DOHNAA_fadD3, no gene assigned.
- H + NADPH + 9,17-dioxo-1,2,3,4,10,19-hexanorandrostan-5-oyl_COA -> NADP + 5-hydroxy-3-[(3aS,4S,5R,7aS)-7a-methyl-1,5-dioxo-octahydro-1H-iden-4-yl]propanoyl_COA in the cytosol. DOHNAA_hydroxy, no gene assigned.
Subsystem: Rv3561

- FAD + 5-hydroxy-3-[(3aS,4S,5R,7aS)-7a-methyl-1,5-dioxo-octahydro-1H-iden-4-yl]propanoyl_COA -> FADH2 + (2E)-3-[(3aS,4S,5R,7aS)-5-hydroxy-7a-methyl-1-oxo-octahydro-1H-iden-4-yl]prop-2-enoyl_COA in the cytosol. DOHNAA_fadE30, no gene assigned.
Subsystem: Rv3560c